Pathway: Mismatch repair - Gordonia sp. JH63
KEGG pathway goj03430
Organism: Gordonia sp. JH63 (Prokaryotes > Bacteria > Actinomycetota > Gordonia)
Genes are placed on KEGG's reference pathway by orthology. The organism may not use every step.
Class: Genetic Information Processing > Replication and repair

DNA mismatch repair (MMR) is a highly conserved biological pathway that plays a key role in maintaining genomic stability. MMR corrects DNA mismatches generated during DNA replication, thereby preventing mutations from becoming permanent in dividing cells. MMR also suppresses homologous recombination and was recently shown to play a role in DNA damage signaling. Defects in MMR are associated with genome-wide instability, predisposition to certain types of cancer including HNPCC, resistance to certain chemotherapeutic agents, and abnormalities in meiosis and sterility in mammalian systems. The Escherichia coli MMR pathway has been extensively studied and is well characterized. In E. coli, the mismatch-activated MutS-MutL-ATP complex licenses MutH to incise the nearest unmethylated GATC sequence. UvrD and an exonuclease generate a gap. This gap is filled by pol III and DNA ligase. The GATC sites are then methylated by Dam. Several human MMR proteins have been identified based on their homology to E. coli MMR proteins. These include human homologs of MutS and MutL. Although E. coli MutS and MutL proteins are homodimers, human MutS and MutL homologs are heterodimers. The role of hemimethylated dGATC sites as a signal for strand discrimination is not conserved from E. coli to human. Human MMR is presumed to be nick-directed in vivo, and is thought to discriminate daughter and template strands using a strand-specific nick.

Genes
* GR168_06340: UvrD-helicase domain-containing protein [K03657; EC 5.6.2.4]
* GR168_16780: UvrD-helicase domain-containing protein [K03657; EC 5.6.2.4]
* GR168_16800: UvrD-helicase domain-containing protein [K03657; EC 5.6.2.4]
* GR168_07810: exodeoxyribonuclease VII large subunit [K03601; EC 3.1.11.6]
* GR168_07805: exodeoxyribonuclease VII small subunit [K03602; EC 3.1.11.6]
* GR168_09495: single-stranded DNA-binding protein [K03111]
* ssb (GR168_22150): (GenBank) single-stranded DNA-binding protein [K03111]
* dnaE (GR168_14380): (GenBank) DNA polymerase III subunit alpha [K02337; EC 2.7.7.7]
* GR168_00010: DNA polymerase III subunit beta [K02338; EC 2.7.7.7]
* GR168_02235: DNA polymerase III subunit gamma and tau [K02343; EC 2.7.7.7]
* GR168_15340: DNA polymerase III subunit delta [K02340; EC 2.7.7.7]
* GR168_02755: DNA polymerase III subunit delta' [K02341; EC 2.7.7.7]
* GR168_14660: DEDD exonuclease domain-containing protein [K02342; EC 2.7.7.7]
* ligA (GR168_15690): (GenBank) NAD-dependent DNA ligase LigA [K01972; EC 6.5.1.2]
